Cholesterol metabolism in Streptococcus mutans 24
Subsystem of AGORA2 Streptococcus mutans 24, a genome-scale metabolic model of Streptococcus mutans 24, version 2.01. It holds 4 reactions and 3 genes.

- Dimethylallyl diphosphate + Isopentenyl diphosphate → Geranyl diphosphate + Diphosphate in the cytosol. Dimethylallyltranstransferase (EC 2.5.1.1), encoded by unknown genes and SMU99_RS02465 and unknown gene. Rhea 22411; KEGG R01658; MetaNetX MNXR97512.
- Geranyl diphosphate + Isopentenyl diphosphate → Farnesyl diphosphate + Diphosphate in the cytosol. Geranyltranstransferase (EC 2.5.1.10), encoded by (unknown gene and SMU99_RS02465 and unknown genes or SMU99_RS02465. Rhea 19364; KEGG R02003; MetaNetX MNXR99634.
- Farnesyl diphosphate + Isopentenyl diphosphate → Diphosphate + trans,trans,cis-Geranylgeranyl diphosphate in the cytosol. Farnesyltranstransferase (Trans, Trans, Cis-Geranylgeranyl Diphosphate-Generating) (EC 2.5.1.-), encoded by SMU99_RS04430. MetaNetX MNXR99666.
- H+ + NADH + O2 + squalene → (S)-2,3-epoxysqualene + H2O + NAD+ in the cytosol. Squalene epoxidase (nad[c]), encoded by WP_002263434.1. MetaNetX MNXR4898.

Genes: SMU99_RS02465, SMU99_RS04430, WP_002263434.1